Streptomycin biosynthesis in Bacteroidales bacterium UBA3289
Subsystem of 1950477.0 (lanl/friendlyNets), a genome-scale metabolic model of Bacteroidales bacterium UBA3289. It holds 5 reactions and 10 genes.
The model file names no subsystems; reactions are grouped by the subsystem or pathway that their identifiers have in BiGG, VMH, KEGG or MetaCyc, so a group may be only a fragment of its pathway.

reaction | equation | compartment | EC | gene rule | PMID
myo-Inositol:NAD+ 2-oxidoreductase | L-Inositol + NAD ⇌ 2-Inosose + NADH + H+ | cytosol | 1.1.1.18 | MDA3822951.1 or MDA3823796.1 or MDA3824064.1 or MDA3822290.1 or MDA3823928.1 or MDA3822206.1 | -
dTTP:alpha-D-glucose-1-phosphate thymidylyltransferase | Glucose-1-phosphate + TTP → PPi + dTDPglucose | cytosol | 2.7.7.24 | MDA3821762.1 | -
dTDPglucose 4,6-hydro-lyase | dTDPglucose → H2O + dTDP-4-oxo-6-deoxy-D-glucose | cytosol | 4.2.1.46 | MDA3821669.1 or MDA3821082.1 | -
dTDP-4-dehydro-6-deoxy-D-glucose 3,5-epimerase | dTDP-4-oxo-6-deoxy-D-glucose ⇌ dTDP-4-oxo-L-rhamnose | cytosol | 5.1.3.13 | MDA3821761.1 | -
dTDP-6-deoxy-L-mannose:NADP+ 4-oxidoreductase | NADPH + H+ + dTDP-4-oxo-L-rhamnose → NADP + dTDP-rhamnose | cytosol | 1.1.1.133 | - | -

Genes: MDA3821761.1, MDA3821669.1, MDA3821082.1, MDA3822951.1, MDA3823796.1, MDA3824064.1, MDA3822290.1, MDA3823928.1, MDA3822206.1, MDA3821762.1